Sulfur metabolism in Escherichia coli DEC7E
Subsystem of AGORA2 Escherichia coli DEC7E, a genome-scale metabolic model of Escherichia coli DEC7E, version 2.01. It holds 13 reactions and 26 genes.

1. S-Alkyl-L-cysteine S-oxide alkyl-sulfenate-lyase
   S-Alkyl-L-cysteine S-oxide <=> 2-aminoacrylic acid + Alkyl sulfenate  (cytosol)
   Genes: WP_001320425.1 or ECDEC7E_RS07800

2. Adenosine phosphosulfate reductase (Menaquinol), EC 1.8.4.8
   Menaquinol 8 + Phosphoadenosine phosphosulfate => 2 H+ + Menaquinone 8 + adenosine 3,5-bismonophosphate(4-) + Sulfite  (cytosol)
   Genes: 868169.3.3035_12.peg or 868169.3.4279_12.peg or 868169.3.4747_12.peg

3. sulfite reductase (NADPH2), EC 1.8.1.2
   5 H+ + 3 NADPH + Sulfite => 3 H2O + Hydrogen sulfide + 3 NADP+  (cytosol)
   Genes: 868169.3.3036_14.peg or 868169.3.3037_15.peg

4. Thiosulfate thiol sulfurtransferase
   2 Reduced glutathione + thiosulfate(2-) <=> Oxidized glutathione + Hydrogen sulfide + Sulfite  (cytosol)
   Genes: WP_000144602.1

5. Thiosulfate Sulfurtransferase, EC 2.8.1.1
   hydrogen cyanide + thiosulfate(2-) <=> H+ + Sulfite + thiocyanate  (cytosol)
   Genes: ECDEC7E_RS05770

6. thiol-containing-reductant:hydroperoxide oxidoreductase
   2 Aryl thiol + Hydroperoxide <=> H2O + alcohol + Oxidized thiol-containing reductant (R-S-S-R)  (cytosol)
   Genes: WP_001068682.1 or WP_000152292.1

7. S-Methyl-3-phospho-1-thio-D-glycerate phosphohydrolase
   H2O + S-Methyl-3-phospho-1-thio-D-glycerate <=> H+ + S-Methyl-1-thio-D-glycerate + phosphate  (cytosol)
   Genes: WP_001031708.1 or ECDEC7E_RS05955

8. Sulfoacetaldehyde acetyltransferase, EC 2.3.3.15
   phosphate + Sulfoacetaldehyde => Acetyl phosphate + H+ + Sulfite  (cytosol)
   Genes: ECDEC7E_RS21075 or WP_001285909.1

9. Sulfate adenyltransferase, EC 2.7.7.4
   ATP + GTP + H2O + sulfate => 5-adenylyl sulfate(2-) + GDP + phosphate + Diphosphate  (cytosol)
   Genes: (WP_000372108.1 or ECDEC7E_RS09160) and ECDEC7E_RS09165

10. Taurine dioxygenase, EC 1.14.11.17
   2-Oxoglutarate + O2 + Taurine => Aminoacetaldehyde + CO2 + H+ + Sulfite + Succinate  (cytosol)
   Genes: ECDEC7E_RS20920

11. FMN-dependent monooxygenase taurine
   Reduced FMN + O2 + Taurine => Aminoacetaldehyde + FMN + H2O + H+ + Sulfite  (cytosol)
   Genes: ECDEC7E_RS18630 or WP_000055996.1

12. AMP,sulfite:thioredoxin-disulfide oxidoreductase(adenosine-5-phosphosulfate-forming), EC 1.8.4.10
   H2O + Phosphoadenosine phosphosulfate + Reduced thioredoxin => AMP + 2 H+ + phosphate + Sulfite + Oxidized thioredoxin  (cytosol)
   Genes: (ECDEC7E_RS03395 or ECDEC7E_RS01250 or ECDEC7E_RS09100) and unknown gene

13. Thioredoxin reductase (EC 1.8.1.9)
   H+ + NADPH + Oxidized thioredoxin <=> NADP+ + Reduced thioredoxin  (cytosol)
   Genes: WP_000537418.1 or ECDEC7E_RS18865

Genes: WP_001320425.1, ECDEC7E_RS07800, 868169.3.3035_12.peg, 868169.3.4279_12.peg, 868169.3.4747_12.peg, WP_001068682.1, WP_000152292.1, WP_001031708.1, ECDEC7E_RS05955, ECDEC7E_RS03395, ECDEC7E_RS01250, ECDEC7E_RS09100, ECDEC7E_RS21075, WP_001285909.1, WP_000372108.1, ECDEC7E_RS09160, ECDEC7E_RS09165, 868169.3.3036_14.peg, 868169.3.3037_15.peg, ECDEC7E_RS20920, ECDEC7E_RS18630, WP_000055996.1, ECDEC7E_RS05770, WP_000537418.1, ECDEC7E_RS18865, WP_000144602.1